AGORA2 Streptococcus agalactiae ZQ0910: Transport, extracellular (part 1 of 3)
Organism: Streptococcus agalactiae ZQ0910
466 reactions and 131 genes.

1. Transport of D-Glucuronate (in),1-hydroxy S-ibuprofen-glucuronide (1HIBUPGLU_St)
   1-hydroxy S-ibuprofen-glucuronide [extracellular space] -> 1-hydroxy S-ibuprofen-glucuronide [cytosol]
   Genes: 1156939.3.1315_58.peg

2. beta-glucuronidase reaction product export,1-hydroxy S-ibuprofen (1HIBUP_Ste)
   1-hydroxy S-ibuprofen [cytosol] -> 1-hydroxy S-ibuprofen [extracellular space]

3. transport of D-Glucuronate 1-OH-midazolam-glucuronide (1HMDGLUCt)
   1-OH-midazolam-glucuronide [extracellular space] -> 1-OH-midazolam-glucuronide [cytosol]
   Genes: 1156939.3.1315_58.peg

4. beta-glucuronidase reaction product export 1-OH-midazolam (1OHMDZte)
   1-OH-midazolam [cytosol] -> 1-OH-midazolam [extracellular space]

5. transport of D-Glucuronate 2-hydroxy-atorvastatin-acyl-glucuronide (2HATVACIDGLUCt)
   2-hydroxy-atorvastatin-acyl-glucuronide [extracellular space] -> 2-hydroxy-atorvastatin-acyl-glucuronide [cytosol]
   Genes: 1156939.3.1315_58.peg

6. beta-glucuronidase reaction product export 2-hydroxy-atorvastatin-acid / ortho-hydroxy-atorvastatin acid (2HATVACIDte)
   2-hydroxy-atorvastatin-acid / ortho-hydroxy-atorvastatin acid [cytosol] -> 2-hydroxy-atorvastatin-acid / ortho-hydroxy-atorvastatin acid [extracellular space]

7. transport of D-Glucuronate 2-hydroxy-atorvastatin-lactone-glucuronide (2HATVLACGLUCt)
   2-hydroxy-atorvastatin-lactone-glucuronide [extracellular space] -> 2-hydroxy-atorvastatin-lactone-glucuronide [cytosol]
   Genes: 1156939.3.1315_58.peg

8. beta-glucuronidase reaction product export 2-hydroxy-atorvastatin-lactone / ortho-hydroxy-atorvastatin lactone (2HATVLACte)
   2-hydroxy-atorvastatin-lactone / ortho-hydroxy-atorvastatin lactone [cytosol] -> 2-hydroxy-atorvastatin-lactone / ortho-hydroxy-atorvastatin lactone [extracellular space]

9. Transport of D-Glucuronate (in),2-hydroxy S-ibuprofen-glucuronide (2HIBUPGLU_St)
   2-hydroxy S-ibuprofen-glucuronide [extracellular space] -> 2-hydroxy S-ibuprofen-glucuronide [cytosol]
   Genes: 1156939.3.1315_58.peg

10. beta-glucuronidase reaction product export,2-hydroxy-S-ibuprofen (2HIBUP_Ste)
   2-hydroxy-S-ibuprofen [cytosol] -> 2-hydroxy-S-ibuprofen [extracellular space]

11. transport of D-Glucuronate 2-Hydroxy Carbamazepine Glucuronide (2OH_CBZ_GLCt)
   2-Hydroxy Carbamazepine Glucuronide [extracellular space] -> 2-Hydroxy Carbamazepine Glucuronide [cytosol]
   Genes: 1156939.3.1315_58.peg

12. beta-glucuronidase reaction product export 2-Hydroxycarbamazepine (2OH_CBZte)
   2-Hydroxycarbamazepine [cytosol] -> 2-Hydroxycarbamazepine [extracellular space]

13. transport of D-Glucuronate 2-Hydroxymetronidazole Glucuronide (2OH_MTZ_GLCt)
   2-Hydroxymetronidazole Glucuronide [extracellular space] -> 2-Hydroxymetronidazole Glucuronide [cytosol]
   Genes: 1156939.3.1315_58.peg

14. beta-glucuronidase reaction product export 2-Hydroxymetronidazole (2OH_MTZte)
   2-Hydroxymetronidazole [cytosol] -> 2-Hydroxymetronidazole [extracellular space]

15. Transport of D-Glucuronate (in),3-hydroxy S-ibuprofen-glucuronide (3HIBUPGLU_St)
   3-hydroxy S-ibuprofen-glucuronide [extracellular space] -> 3-hydroxy S-ibuprofen-glucuronide [cytosol]
   Genes: 1156939.3.1315_58.peg

16. beta-glucuronidase reaction product export,3-hydroxy S-ibuprofen (3HIBUP_Ste)
   3-hydroxy S-ibuprofen [cytosol] -> 3-hydroxy S-ibuprofen [extracellular space]

17. beta-glucuronidase reaction product export 3-methoxy-acetaminophen (3MEACMPte)
   3-methoxy-acetaminophen [cytosol] -> 3-methoxy-acetaminophen [extracellular space]

18. transport of D-Glucuronate 3-Hydroxy Carbamazepine Glucuronide (3OH_CBZ_GLCt)
   3-Hydroxy Carbamazepine Glucuronide [extracellular space] -> 3-Hydroxy Carbamazepine Glucuronide [cytosol]
   Genes: 1156939.3.1315_58.peg

19. beta-glucuronidase reaction product export 3-Hydroxycarbamazepine (3OH_CBZte)
   3-Hydroxycarbamazepine [cytosol] -> 3-Hydroxycarbamazepine [extracellular space]

20. transport of D-Glucuronate 3-Hydroxydesloratadine Glucuronide (3OH_DLOR_GLCt)
   3-Hydroxydesloratadine Glucuronide [extracellular space] -> 3-Hydroxydesloratadine Glucuronide [cytosol]
   Genes: 1156939.3.1315_58.peg

21. beta-glucuronidase reaction product export 3-Hydroxydesloratadine (3OH_DLORte)
   3-Hydroxydesloratadine [cytosol] -> 3-Hydroxydesloratadine [extracellular space]

22. transport of D-Glucuronate 3-Hydroxy N-Desethylamiodarone Glucuronide (3-Hydroxy_MDEA_Glc) (M15) (3OH_MDEA_GLCt)
   3-Hydroxy N-Desethylamiodarone Glucuronide (3-Hydroxy_MDEA_Glc) (M15) [extracellular space] -> 3-Hydroxy N-Desethylamiodarone Glucuronide (3-Hydroxy_MDEA_Glc) (M15) [cytosol]
   Genes: 1156939.3.1315_58.peg

23. beta-glucuronidase reaction product export 3-Hydroxy N-Desethylamiodarone (3-Hydroxy_MDEA) (M8) (3OH_MDEAte)
   3-Hydroxy N-Desethylamiodarone (3-Hydroxy_MDEA) (M8) [cytosol] -> 3-Hydroxy N-Desethylamiodarone (3-Hydroxy_MDEA) (M8) [extracellular space]

24. transport of D-Glucuronate 3-Hydroxymorphinan O-Glucuronide (3OH_MXN_GLCt)
   3-Hydroxymorphinan O-Glucuronide [extracellular space] -> 3-Hydroxymorphinan O-Glucuronide [cytosol]
   Genes: 1156939.3.1315_58.peg

25. beta-glucuronidase reaction product export 3-Hydroxymorphinan (3OH_MXNte)
   3-Hydroxymorphinan [cytosol] -> 3-Hydroxymorphinan [extracellular space]

26. transport of D-Glucuronate 4-Dehydroxytempol 1-O-Glucuronide (4DH_TPNO_1GLCt)
   4-Dehydroxytempol 1-O-Glucuronide [extracellular space] -> 4-Dehydroxytempol 1-O-Glucuronide [cytosol]
   Genes: 1156939.3.1315_58.peg

27. beta-glucuronidase reaction product export 4-Dehydroxytempol (4DH_TPNOte)
   4-Dehydroxytempol [cytosol] -> 4-Dehydroxytempol [extracellular space]

28. transport of D-Glucuronate 4-OH-midazolam-glucuronide (4HMDGLUCt)
   4-OH-midazolam-glucuronide [extracellular space] -> 4-OH-midazolam-glucuronide [cytosol]
   Genes: 1156939.3.1315_58.peg

29. beta-glucuronidase reaction product export 4-OH-midazolam (4OHMDZte)
   4-OH-midazolam [cytosol] -> 4-OH-midazolam [extracellular space]

30. transport of D-Glucuronate 4-Hydroxydiclofenac Glucuronide (4OH_DCF_GLCt)
   4-Hydroxydiclofenac Glucuronide [extracellular space] -> 4-Hydroxydiclofenac Glucuronide [cytosol]
   Genes: 1156939.3.1315_58.peg

31. beta-glucuronidase reaction product export 4-Hydroxydiclofenac (4OH_DCFte)
   4-Hydroxydiclofenac [cytosol] -> 4-Hydroxydiclofenac [extracellular space]

32. transport of D-Glucuronate 4-Hydroxybenzyl Ketoprofen Glucuronide (4OH_KP_GLCt)
   4-Hydroxybenzyl Ketoprofen Glucuronide [extracellular space] -> 4-Hydroxybenzyl Ketoprofen Glucuronide [cytosol]
   Genes: 1156939.3.1315_58.peg

33. beta-glucuronidase reaction product export 4-Hydroxybenzyl Ketoprofen (4OH_KPte)
   4-Hydroxybenzyl Ketoprofen [cytosol] -> 4-Hydroxybenzyl Ketoprofen [extracellular space]

34. transport of D-Glucuronate 4-Hydroxy Levamisole Glucuronide (4OH_LEVOLE_GLCt)
   4-Hydroxy Levamisole Glucuronide [extracellular space] -> 4-Hydroxy Levamisole Glucuronide [cytosol]
   Genes: 1156939.3.1315_58.peg

35. beta-glucuronidase reaction product export 4-Hydroxy Levamisole (M1) (4OH_LEVOLEte)
   4-Hydroxy Levamisole (M1) [cytosol] -> 4-Hydroxy Levamisole (M1) [extracellular space]

36. transport of D-Glucuronate 4-Hydroxymethamphetamine Glucuronide (4OH_METH_GLCt)
   4-Hydroxymethamphetamine Glucuronide [extracellular space] -> 4-Hydroxymethamphetamine Glucuronide [cytosol]
   Genes: 1156939.3.1315_58.peg

37. beta-glucuronidase reaction product export 4-Hydroxymethamphetamine (4OH_METHte)
   4-Hydroxymethamphetamine [cytosol] -> 4-Hydroxymethamphetamine [extracellular space]

38. transport of D-Glucuronate 4-Hydroxypropranolol Glucuronide (4OH_PROPL_GLCt)
   4-Hydroxypropranolol Glucuronide [extracellular space] -> 4-Hydroxypropranolol Glucuronide [cytosol]
   Genes: 1156939.3.1315_58.peg

39. beta-glucuronidase reaction product export 4-Hydroxypropanolol (4OH_PROPLte)
   4-Hydroxypropanolol [cytosol] -> 4-Hydroxypropanolol [extracellular space]

40. transport of D-Glucuronate 4-Hydroxy Triazolam Glucuronide (4OH_TRZ_GLCt)
   4-Hydroxy Triazolam Glucuronide [extracellular space] -> 4-Hydroxy Triazolam Glucuronide [cytosol]
   Genes: 1156939.3.1315_58.peg

41. beta-glucuronidase reaction product export 4-Hydroxytriazolam (4OH_TRZte)
   4-Hydroxytriazolam [cytosol] -> 4-Hydroxytriazolam [extracellular space]

42. transport of D-Glucuronate 4-Hydroxyvoriconazole Glucuronide (4OH_VCZ_GLCt)
   4-Hydroxyvoriconazole Glucuronide [extracellular space] -> 4-Hydroxyvoriconazole Glucuronide [cytosol]
   Genes: 1156939.3.1315_58.peg

43. beta-glucuronidase reaction product export 4-Hydroxyvoriconazole (4OH_VCZte)
   4-Hydroxyvoriconazole [cytosol] -> 4-Hydroxyvoriconazole [extracellular space]

44. transport of D-Glucuronate 5-hydroxy-fluvastatin-glucuronide (5OHFVSGLUt)
   5-hydroxy-fluvastatin-glucuronide [extracellular space] -> 5-hydroxy-fluvastatin-glucuronide [cytosol]
   Genes: 1156939.3.1315_58.peg

45. beta-glucuronidase reaction product export 5-hydroxy-fluvastatin (5OHFVSte)
   5-hydroxy-fluvastatin [cytosol] -> 5-hydroxy-fluvastatin [extracellular space]

46. transport of D-Glucuronate 5-Hydroxy-Sulfapyridine-O-Glucuronide (5OH_SULFP_GLCt)
   5-Hydroxy-Sulfapyridine-O-Glucuronide [extracellular space] -> 5-Hydroxy-Sulfapyridine-O-Glucuronide [cytosol]
   Genes: 1156939.3.1315_58.peg

47. beta-glucuronidase reaction product export 5-Hydroxy-Sulfapyridine (5OH_SULFPte)
   5-Hydroxy-Sulfapyridine [cytosol] -> 5-Hydroxy-Sulfapyridine [extracellular space]

48. transport of D-Glucuronate 6-beta-OH-gliclazide-glucuronide (6BHGLZGLCt)
   6-beta-OH-gliclazide-glucuronide [extracellular space] -> 6-beta-OH-gliclazide-glucuronide [cytosol]
   Genes: 1156939.3.1315_58.peg

49. beta-glucuronidase reaction product export 6-beta-OH-gliclazide (6BHGLZte)
   6-beta-OH-gliclazide [cytosol] -> 6-beta-OH-gliclazide [extracellular space]

50. transport of D-Glucuronate 6-hydroxy-fluvastatin-glucuronide (6OHFVSGLUt)
   6-hydroxy-fluvastatin-glucuronide [extracellular space] -> 6-hydroxy-fluvastatin-glucuronide [cytosol]
   Genes: 1156939.3.1315_58.peg

51. beta-glucuronidase reaction product export 6-hydroxy-fluvastatin (6OHFVSte)
   6-hydroxy-fluvastatin [cytosol] -> 6-hydroxy-fluvastatin [extracellular space]

52. Transport of D-Glucuronate (in),7-beta-OH-gliclazide-glucuronide (7BHGLZGLCt)
   7-beta-OH-gliclazide-glucuronide [extracellular space] -> 7-beta-OH-gliclazide-glucuronide [cytosol]
   Genes: 1156939.3.1315_58.peg

53. beta-glucuronidase reaction product export,7-beta-OH-gliclazide (7BHGLZte)
   7-beta-OH-gliclazide [cytosol] -> 7-beta-OH-gliclazide [extracellular space]

54. transport of D-Glucuronate 7-hydroxy-Efavirenz Glucuronide (7OH_EFV_GLCt)
   7-hydroxy-Efavirenz Glucuronide [extracellular space] -> 7-hydroxy-Efavirenz Glucuronide [cytosol]
   Genes: 1156939.3.1315_58.peg

55. beta-glucuronidase reaction product export 7-hydroxy-Efavirenz (7OH_EFVte)
   7-hydroxy-Efavirenz [cytosol] -> 7-hydroxy-Efavirenz [extracellular space]

56. transport of D-Glucuronate 8 14-Dihydroxyefavirenz Glucuronide (814DIOH_EFV_GLCt)
   8,14-Dihydroxyefavirenz Glucuronide [extracellular space] -> 8,14-Dihydroxyefavirenz Glucuronide [cytosol]
   Genes: 1156939.3.1315_58.peg

57. beta-glucuronidase reaction product export 8 14-Dihydroxyefavirenz (814DIOH_EFVte)
   8,14-Dihydroxyefavirenz [cytosol] -> 8,14-Dihydroxyefavirenz [extracellular space]

58. transport of D-Glucuronate 8-hydroxy-Efavirenz Glucuronide (8OH_EFV_GLCt)
   8-hydroxy-Efavirenz Glucuronide [extracellular space] -> 8-hydroxy-Efavirenz Glucuronide [cytosol]
   Genes: 1156939.3.1315_58.peg

59. beta-glucuronidase reaction product export 8-hydroxy-Efavirenz (8OH_EFVte)
   8-hydroxy-Efavirenz [cytosol] -> 8-hydroxy-Efavirenz [extracellular space]

60. Acetaldehyde Reversible Transport (ACALDt)
   Acetaldehyde [extracellular space] <-> Acetaldehyde [cytosol]

61. N-acetylglucosamine transport via proton symport irreversible (ACGAMt2)
   N-acetyl-D-glucosamine [extracellular space] + H+ [extracellular space] -> N-acetyl-D-glucosamine [cytosol] + H+ [cytosol]

62. N-Acetyl-D-glucosamine transport via PEP:Pyr PTS (ACGApts), EC 2.7.1.69
   N-acetyl-D-glucosamine [extracellular space] + Phosphoenolpyruvate [cytosol] -> N-acetyl-D-glucosamine 6-phosphate(2-) [cytosol] + Pyruvate [cytosol]
   Genes: unknown genes and WY5_RS114495

63. transport of D-Glucuronate Acetaminophen glucuronide (ACMPGLUt)
   Acetaminophen glucuronide [extracellular space] -> Acetaminophen glucuronide [cytosol]
   Genes: 1156939.3.1315_58.peg

64. transport of D-Glucuronate Acetaminophen Glucuronide (ACMP_GLCt)
   Acetaminophen Glucuronide [extracellular space] -> Acetaminophen Glucuronide [cytosol]
   Genes: 1156939.3.1315_58.peg

65. beta-glucuronidase reaction product export Acetaminophen (ACMPte)
   acetaminophen/ paracetamol [cytosol] -> acetaminophen/ paracetamol [extracellular space]

66. N-acetylneuraminic acid uptake via ABC transporter (ACNAMabc)
   N-acetylneuraminate [extracellular space] + ATP [cytosol] + H2O [cytosol] -> N-acetylneuraminate [cytosol] + ADP [cytosol] + H+ [cytosol] + phosphate [cytosol]

67. R acetoin diffusion (ACTNdiff)
   (R)-Acetoin [extracellular space] <-> (R)-Acetoin [cytosol]

68. transport of D-Glucuronate Acetyl 4-Aminobenzoylglycine Glucuronide (AC_AMN_B_GLY_GLCt)
   Acetyl 4-Aminobenzoylglycine Glucuronide [extracellular space] -> Acetyl 4-Aminobenzoylglycine Glucuronide [cytosol]
   Genes: 1156939.3.1315_58.peg

69. beta-glucuronidase reaction product export Acetyl 4-Aminobenzoylglycine (AC_AMN_B_GLYte)
   Acetyl 4-Aminobenzoylglycine [cytosol] -> Acetyl 4-Aminobenzoylglycine [extracellular space]

70. acetate transporter (ACtr)
   Acetate [extracellular space] <-> Acetate [cytosol]

71. Adenosylcobalamin transport via ABC system (ADOCBLabc)
   Adenosylcobalamin [extracellular space] + ATP [cytosol] + H2O [cytosol] -> Adenosylcobalamin [cytosol] + ADP [cytosol] + H+ [cytosol] + phosphate [cytosol]
   Genes: 1156939.3.1255_58.peg

72. L-alanyl-L-aspartate transport via ABC system (ALAASPabc)
   L-alanyl-L-aspartate [extracellular space] + ATP [cytosol] + H2O [cytosol] -> ADP [cytosol] + L-alanyl-L-aspartate [cytosol] + H+ [cytosol] + phosphate [cytosol]
   Genes: WY5_RS111805 or (WY5_RS117355 or WY5_RS111815) or (WY5_RS111810 or WY5_RS117350) or (WY5_RS115125 or WY5_RS111825)

73. L-alanyl-L-glutamine transport via ABC system (ALAGLNabc)
   L-alanyl-L-glutamine [extracellular space] + ATP [cytosol] + H2O [cytosol] -> ADP [cytosol] + L-alanyl-L-glutamine [cytosol] + H+ [cytosol] + phosphate [cytosol]
   Genes: WY5_RS111805 or (WY5_RS111815 or WY5_RS117355) or (WY5_RS111810 or WY5_RS117350) or (WY5_RS111825 or WY5_RS115125)

74. L-alanyl-L-glutamate transport via ABC system (ALAGLUabc)
   L-alanyl-L-glutamate [extracellular space] + ATP [cytosol] + H2O [cytosol] -> ADP [cytosol] + L-alanyl-L-glutamate [cytosol] + H+ [cytosol] + phosphate [cytosol]
   Genes: WY5_RS111805 or (WY5_RS111815 or WY5_RS117355) or (WY5_RS117350 or WY5_RS111810) or (WY5_RS111825 or WY5_RS115125)

75. L-alanylglycine transport via ABC system (ALAGLYabc)
   L-alanylglycine [extracellular space] + ATP [cytosol] + H2O [cytosol] -> ADP [cytosol] + L-alanylglycine [cytosol] + H+ [cytosol] + phosphate [cytosol]
   Genes: WY5_RS111805 or (WY5_RS117355 or WY5_RS111815) or (WY5_RS117350 or WY5_RS111810) or (WY5_RS111825 or WY5_RS115125)

76. L-alanyl-L-histidine transport via ABC system (ALAHISabc)
   L-alanyl-L-histidine [extracellular space] + ATP [cytosol] + H2O [cytosol] -> ADP [cytosol] + L-alanyl-L-histidine [cytosol] + H+ [cytosol] + phosphate [cytosol]
   Genes: WY5_RS111805 or (WY5_RS111815 or WY5_RS117355) or (WY5_RS111810 or WY5_RS117350) or (WY5_RS111825 or WY5_RS115125)

77. L-alanyl-L-leucine transport via ABC system (ALALEUabc)
   L-alanyl-L-leucine [extracellular space] + ATP [cytosol] + H2O [cytosol] -> ADP [cytosol] + L-alanyl-L-leucine [cytosol] + H+ [cytosol] + phosphate [cytosol]
   Genes: WY5_RS111805 or (WY5_RS111815 or WY5_RS117355) or (WY5_RS111810 or WY5_RS117350) or (WY5_RS111825 or WY5_RS115125)

78. L-alanyl-L-threonine transport via ABC system (ALATHRabc)
   L-alanyl-L-threonine [extracellular space] + ATP [cytosol] + H2O [cytosol] -> ADP [cytosol] + L-alanyl-L-threonine [cytosol] + H+ [cytosol] + phosphate [cytosol]
   Genes: WY5_RS111805 or (WY5_RS117355 or WY5_RS111815) or (WY5_RS117350 or WY5_RS111810) or (WY5_RS111825 or WY5_RS115125)

79. L-Alanine Reversible Transport via Proton Symport (ALAt2r)
   L-alanine [extracellular space] + H+ [extracellular space] <-> L-alanine [cytosol] + H+ [cytosol]

80. transport of D-Glucuronate 4-Hydroxyalprazolam Glucuronide (ALPZ_4OH_GLCt)
   4-Hydroxyalprazolam Glucuronide [extracellular space] -> 4-Hydroxyalprazolam Glucuronide [cytosol]
   Genes: 1156939.3.1315_58.peg

81. beta-glucuronidase reaction product export 4-Hydroxyalprazolam (ALPZ_4OHte)
   4-Hydroxyalprazolam [cytosol] -> 4-Hydroxyalprazolam [extracellular space]

82. transport of D-Glucuronate Alpha-Hydroxyalprazolam Glucuronide (ALPZ_AOH_GLCt)
   Alpha-Hydroxyalprazolam Glucuronide [extracellular space] -> Alpha-Hydroxyalprazolam Glucuronide [cytosol]
   Genes: 1156939.3.1315_58.peg

83. beta-glucuronidase reaction product export Alpha-Hydroxyalprazolam (ALPZ_AOHte)
   Alpha-Hydroxyalprazolam [cytosol] -> Alpha-Hydroxyalprazolam [extracellular space]

84. transport of D-Glucuronate Desmethylalfentanil Glucuronide (AM14 Glucuronide) (AM14_GLCt)
   Desmethylalfentanil Glucuronide (AM14 Glucuronide) [extracellular space] -> Desmethylalfentanil Glucuronide (AM14 Glucuronide) [cytosol]
   Genes: 1156939.3.1315_58.peg

85. beta-glucuronidase reaction product export Desmethylalfentanil (AM14) (AM14te)
   Desmethylalfentanil (AM14) [cytosol] -> Desmethylalfentanil (AM14) [extracellular space]

86. beta-glucuronidase reaction product export AM1c (cyclosporine) (AM1CCSte)
   AM1c (cyclosporine) [cytosol] -> AM1c (cyclosporine) [extracellular space]

87. transport of D-Glucuronate AM1c-glucuronide (cyclosporine) (AM1CGLCt)
   AM1c-glucuronide (cyclosporine) [extracellular space] -> AM1c-glucuronide (cyclosporine) [cytosol]
   Genes: 1156939.3.1315_58.peg

88. transport of D-Glucuronate N-(4-Hydroxyphenyl)Propanamide Glucuronide (AM5 Glucuronide) (AM5_GLCt)
   N-(4-Hydroxyphenyl)Propanamide Glucuronide (AM5 Glucuronide) [extracellular space] -> N-(4-Hydroxyphenyl)Propanamide Glucuronide (AM5 Glucuronide) [cytosol]
   Genes: 1156939.3.1315_58.peg

89. beta-glucuronidase reaction product export N-(4-Hydroxyphenyl)Propanamide (AM5) (AM5te)
   N-(4-Hydroxyphenyl)Propanamide (AM5) [cytosol] -> N-(4-Hydroxyphenyl)Propanamide (AM5) [extracellular space]

90. transport of D-Glucuronate Desmethylnoralfentanil Glucuronide (AM6 Glucuronide) (AM6_GLCt)
   Desmethylnoralfentanil Glucuronide (AM6 Glucuronide) [extracellular space] -> Desmethylnoralfentanil Glucuronide (AM6 Glucuronide) [cytosol]
   Genes: 1156939.3.1315_58.peg

91. beta-glucuronidase reaction product export Desmethylnoralfentanil (AM6) (AM6te)
   Desmethylnoralfentanil (AM6) [cytosol] -> Desmethylnoralfentanil (AM6) [extracellular space]

92. transport of D-Glucuronate Carboxylamiodarone Glucuronide (M19) (AMIO_C_GLCt)
   Carboxylamiodarone Glucuronide (M19) [extracellular space] -> Carboxylamiodarone Glucuronide (M19) [cytosol]
   Genes: 1156939.3.1315_58.peg

93. beta-glucuronidase reaction product export Carboxylamiodarone (M12) (AMIO_Cte)
   Carboxylamiodarone (M12) [cytosol] -> Carboxylamiodarone (M12) [extracellular space]

94. transport of D-Glucuronate Amiodarone Glucuronide (M16) (AMIO_GLCt)
   Amiodarone Glucuronide (M16) [extracellular space] -> Amiodarone Glucuronide (M16) [cytosol]
   Genes: 1156939.3.1315_58.peg

95. beta-glucuronidase reaction product export Amiodarone (AMIOte)
   Amiodarone [cytosol] -> Amiodarone [extracellular space]

96. transport of D-Glucuronate Amantadine M6 Glucuronide (AMNTD_M6_GLCt)
   Amantadine M6 Glucuronide [extracellular space] -> Amantadine M6 Glucuronide [cytosol]
   Genes: 1156939.3.1315_58.peg

97. beta-glucuronidase reaction product export Oxidation Product Of M3 M6 (AMNTD_M6te)
   Oxidation Product Of M3 M6 [cytosol] -> Oxidation Product Of M3 M6 [extracellular space]

98. transport of D-Glucuronate 4-Aminobenzoylglycine Glucuronide (AMN_B_GLY_GLCt)
   4-Aminobenzoylglycine Glucuronide [extracellular space] -> 4-Aminobenzoylglycine Glucuronide [cytosol]
   Genes: 1156939.3.1315_58.peg

99. beta-glucuronidase reaction product export 4-Aminobenzoylglycine (AMN_B_GLYte)
   4-Aminobenzoylglycine [cytosol] -> 4-Aminobenzoylglycine [extracellular space]

100. arbutin transport via PEP:Pyr PTS (ARBTpts)
   Arbutin [extracellular space] + Phosphoenolpyruvate [cytosol] -> Arbutin 6-phosphate [cytosol] + Pyruvate [cytosol]
   Genes: WY5_RS114495 and (WY5_RS01000000120325 or WY5_RS01000000120320 or WY5_RS112425) and (WY5_RS01000000120320 or WY5_RS01000000120325 or WY5_RS112425) and unknown gene and (WY5_RS112425 or WY5_RS01000000120320 or WY5_RS01000000120325)

101. L-arabinose transport via ABC system (ARBabc), EC 3.6.3.17
   L-arabinose [extracellular space] + ATP [cytosol] + H2O [cytosol] -> ADP [cytosol] + L-arabinose [cytosol] + H+ [cytosol] + phosphate [cytosol]
   Genes: (WY5_RS112830 and unknown genes or WY5_RS119070

102. L-arginine transport via ABC system (ARGabc), EC 3.6.3.21
   L-arginine [extracellular space] + ATP [cytosol] + H2O [cytosol] -> ADP [cytosol] + L-arginine [cytosol] + H+ [cytosol] + phosphate [cytosol]
   Genes: 1156939.3.1732_30.peg

103. Y+Lat2 Utilized Transport (r1667)
   L-arginine [extracellular space] + Ornithine [cytosol] <-> L-arginine [cytosol] + Ornithine [extracellular space]
   Genes: 1156939.3.25.peg or 1156939.3.67.peg

104. L arginine transport in via proton symport (ARGt2)
   L-arginine [extracellular space] + H+ [extracellular space] -> L-arginine [cytosol] + H+ [cytosol]

105. arsenobetaine transport in via ABC system (ARSENBabc)
   Arsenobetaine [extracellular space] + ATP [cytosol] + H2O [cytosol] -> ADP [cytosol] + Arsenobetaine [cytosol] + H+ [cytosol] + phosphate [cytosol]
   Genes: WY5_RS118750 and WY5_RS118745 and WY5_RS118745

106. arsenobetaine transport in via proton symport (ARSENBt2)
   Arsenobetaine [extracellular space] + H+ [extracellular space] <-> Arsenobetaine [cytosol] + H+ [cytosol]
   Genes: WY5_RS0110410 or WY5_RS0110415

107. L-asparagine reversible transport via proton symport (ASNt2r)
   L-asparagine [extracellular space] + H+ [extracellular space] <-> L-asparagine [cytosol] + H+ [cytosol]

108. L-aspartate reversible transport via proton symport (ASPt2r)
   L-aspartate [extracellular space] + H+ [extracellular space] <-> L-aspartate [cytosol] + H+ [cytosol]

109. beta-glucuronidase reaction product export atorvastatin-acid (ATVACIDte)
   atorvastatin-acid [cytosol] -> atorvastatin-acid [extracellular space]

110. transport of D-Glucuronate atorvastatin-acyl-glucuronide / G2 (ATVACYLGLUCt)
   atorvastatin-acyl-glucuronide / G2 [extracellular space] -> atorvastatin-acyl-glucuronide / G2 [cytosol]
   Genes: 1156939.3.1315_58.peg

111. transport of D-Glucuronate atorvastatin-ether-glucuronide -G1 (ATVETHGLUCt)
   atorvastatin-ether-glucuronide -G1 [extracellular space] -> atorvastatin-ether-glucuronide -G1 [cytosol]
   Genes: 1156939.3.1315_58.peg

112. transport of D-Glucuronate atorvastatin-lactone-ether-glucuronide / G3 (ATVLACGLUCt)
   atorvastatin-lactone-ether-glucuronide / G3 [extracellular space] -> atorvastatin-lactone-ether-glucuronide / G3 [cytosol]
   Genes: 1156939.3.1315_58.peg

113. beta-glucuronidase reaction product export atorvastatin-lactone (ATVLACte)
   atorvastatin-lactone [cytosol] -> atorvastatin-lactone [extracellular space]

114. transport of D-Glucuronate Bis-(P-Hydroxy-Phenyl)-Pyridyl-2-Methane Glucuronide (BHPM_GLCt)
   Bis-(P-Hydroxy-Phenyl)-Pyridyl-2-Methane Glucuronide [extracellular space] -> Bis-(P-Hydroxy-Phenyl)-Pyridyl-2-Methane Glucuronide [cytosol]
   Genes: 1156939.3.1315_58.peg

115. beta-glucuronidase reaction product export (Bis-(P-Hydroxyphenyl)-Pyridyl-2-Methane (BHPMte)
   (Bis-(P-Hydroxyphenyl)-Pyridyl-2-Methane [cytosol] -> (Bis-(P-Hydroxyphenyl)-Pyridyl-2-Methane [extracellular space]

116. beta-glucuronidase reaction product export BILR 355 (BILR_355te)
   BILR 355 [cytosol] -> BILR 355 [extracellular space]

117. transport of D-Glucuronate BILR M10 (BILR_M10t)
   BILR M10 [extracellular space] -> BILR M10 [cytosol]
   Genes: 1156939.3.1315_58.peg

118. transport of D-Glucuronate BILR M12 (BILR_M12t)
   BILR M12 [extracellular space] -> BILR M12 [cytosol]
   Genes: 1156939.3.1315_58.peg

119. beta-glucuronidase reaction product export BILR M14 (BILR_M14te)
   BILR M14 [cytosol] -> BILR M14 [extracellular space]

120. transport of D-Glucuronate BILR M15 (BILR_M15t)
   BILR M15 [extracellular space] -> BILR M15 [cytosol]
   Genes: 1156939.3.1315_58.peg

121. transport of D-Glucuronate BILR M16 (BILR_M16t)
   BILR M16 [extracellular space] -> BILR M16 [cytosol]
   Genes: 1156939.3.1315_58.peg

122. beta-glucuronidase reaction product export BILR M7 (BILR_M7te)
   BILR M7 [cytosol] -> BILR M7 [extracellular space]

123. transport of D-Glucuronate Bosentan Glucuronide (BSN_GLCt)
   Bosentan Glucuronide [extracellular space] -> Bosentan Glucuronide [cytosol]
   Genes: 1156939.3.1315_58.peg

124. beta-glucuronidase reaction product export Bosentan (BSNte)
   Bosentan [cytosol] -> Bosentan [extracellular space]

125. transport of D-Glucuronate Benzoic acid glucuronide (BZ_GLCt)
   Benzoic Acid Glucuronide [extracellular space] -> Benzoic Acid Glucuronide [cytosol]
   Genes: 1156939.3.1315_58.peg

126. beta-glucuronidase reaction product export Benzoate (BZte)
   benzoate [cytosol] -> benzoate [extracellular space]

127. Transport of D-Glucuronate (in),S-carboxy ibuprofen glucuronide (CARIBUPGLU_St)
   S-carboxy ibuprofen glucuronide [extracellular space] -> S-carboxy ibuprofen glucuronide [cytosol]
   Genes: 1156939.3.1315_58.peg

128. beta-glucuronidase reaction product export,S-carboxy ibuprofen (CARIBUP_Ste)
   S-carboxy ibuprofen [cytosol] -> S-carboxy ibuprofen [extracellular space]

129. Calcium transport via proton antiport, irreversible (CAt4i)
   calcium(2+) [extracellular space] + H+ [cytosol] -> calcium(2+) [cytosol] + H+ [extracellular space]

130. transport of D-Glucuronate Carbamazepine Glucuronide (CBZ_GLCt)
   Carbamazepine Glucuronide [extracellular space] -> Carbamazepine Glucuronide [cytosol]
   Genes: 1156939.3.1315_58.peg

131. beta-glucuronidase reaction product export Carbamazepine (CBZte)
   Carbamazepine [cytosol] -> Carbamazepine [extracellular space]

132. transport of D-Glucuronate CD6168 Glucuronide (CD6168_GLCt)
   CD6168 Glucuronide [extracellular space] -> CD6168 Glucuronide [cytosol]
   Genes: 1156939.3.1315_58.peg

133. beta-glucuronidase reaction product export CD6168 (CD6168te)
   CD6168 [cytosol] -> CD6168 [extracellular space]

134. cellobiose transport via PEPPyr PTS (CELBpts)
   cellobiose [extracellular space] + Phosphoenolpyruvate [cytosol] -> 6-Phospho-beta-D-glucosyl-(1,4)-D-glucose [cytosol] + Pyruvate [cytosol]
   Genes: (WY5_RS112205 and WY5_RS112195) or WY5_RS112200

135. L-cysteinylglycine transport via ABC system (CGLYabc)
   ATP [cytosol] + L-cysteinylglycine [extracellular space] + H2O [cytosol] -> ADP [cytosol] + L-cysteinylglycine [cytosol] + H+ [cytosol] + phosphate [cytosol]
   Genes: WY5_RS111805 or (WY5_RS117355 or WY5_RS111815) or (WY5_RS117350 or WY5_RS111810) or (WY5_RS111825 or WY5_RS115125)

136. transport of D-Glucuronate Chloramphenicol 3-Glucuronide (CHLPHNCL_GLCt)
   Chloramphenicol 3-Glucuronide [extracellular space] -> Chloramphenicol 3-Glucuronide [cytosol]
   Genes: 1156939.3.1315_58.peg

137. beta-glucuronidase reaction product export Chloramphenicol (CHLPHNCLte)
   Chloramphenicol [cytosol] -> Chloramphenicol [extracellular space]

138. choline transport via ABC system (CHLabc)
   ATP [cytosol] + Choline [extracellular space] + H2O [cytosol] -> ADP [cytosol] + Choline [cytosol] + H+ [cytosol] + phosphate [cytosol]
   Genes: WY5_RS111410 and WY5_RS111415 and WY5_RS111405 and WY5_RS111420

139. Choline ABC transport (CHOLabc)
   ATP [cytosol] + Choline sulfate [extracellular space] + H2O [cytosol] -> ADP [cytosol] + Choline sulfate [cytosol] + H+ [cytosol] + phosphate [cytosol]
   Genes: WY5_RS111415 and WY5_RS111410 and WY5_RS111405 and WY5_RS111420

140. transport of D-Glucuronate Carboxycelecoxib Glucuronide (CLCXB_C_GLCt)
   Carboxycelecoxib Glucuronide [extracellular space] -> Carboxycelecoxib Glucuronide [cytosol]
   Genes: 1156939.3.1315_58.peg

141. beta-glucuronidase reaction product export Carboxycelecoxib (CLCXB_Cte)
   Carboxycelecoxib [cytosol] -> Carboxycelecoxib [extracellular space]

142. transport of D-Glucuronate Celecoxib Glucuronide (CLCXB_GLCt)
   Celecoxib Glucuronide [extracellular space] -> Celecoxib Glucuronide [cytosol]
   Genes: 1156939.3.1315_58.peg

143. beta-glucuronidase reaction product export Celecoxib (CLCXBte)
   Celecoxib [cytosol] -> Celecoxib [extracellular space]

144. beta-glucuronidase reaction product export Clopidogrel Carboxylic Acid (CLOBI_Cte)
   Clopidogrel Carboxylic Acid [cytosol] -> Clopidogrel Carboxylic Acid [extracellular space]

145. transport of D-Glucuronate Clopidogrel Acyl-Beta-D-Glucuronide (CLOBI_GLCt)
   Clopidogrel Acyl-Beta-D-Glucuronide [extracellular space] -> Clopidogrel Acyl-Beta-D-Glucuronide [cytosol]
   Genes: 1156939.3.1315_58.peg

146. CO2 Transporter via Diffusion (CO2t)
   CO2 [extracellular space] <-> CO2 [cytosol]

147. cobalt transport in/out via permease (no H+) (COBALTt5)
   Co2+ [cytosol] <-> Co2+ [extracellular space]
   Genes: WY5_RS118245 or WY5_RS112890 or WY5_RS114760

148. L-carnitine transport via ABC system (CRNabc)
   ATP [cytosol] + L-Carnitine [extracellular space] + H2O [cytosol] -> ADP [cytosol] + L-Carnitine [cytosol] + H+ [cytosol] + phosphate [cytosol]
   Genes: WY5_RS111410 and WY5_RS111415 and WY5_RS111420 and WY5_RS111405

149. beta-glucuronidase reaction product export cerivastatin-M1 (CRVSM1te)
   cerivastatin-M1 [cytosol] -> cerivastatin-M1 [extracellular space]

150. beta-glucuronidase reaction product export cerivastatin-M23 (CRVSM23te)
   cerivastatin-M23 [cytosol] -> cerivastatin-M23 [extracellular space]

151. Crotono-betaine ABC transport (CTBTabc)
   ATP [cytosol] + crotonobetaine [extracellular space] + H2O [cytosol] -> ADP [cytosol] + crotonobetaine [cytosol] + H+ [cytosol] + phosphate [cytosol]
   Genes: WY5_RS118745 and WY5_RS118750 and WY5_RS118745

152. transport of D-Glucuronate cerivastatin-M1-glucuronide (CVM1GLUCt)
   cerivastatin-M1-glucuronide [extracellular space] -> cerivastatin-M1-glucuronide [cytosol]
   Genes: 1156939.3.1315_58.peg

153. transport of D-Glucuronate cerivastatin-M23-glucuronide (CVM23GLUCt)
   cerivastatin-M23-glucuronide [extracellular space] -> cerivastatin-M23-glucuronide [cytosol]
   Genes: 1156939.3.1315_58.peg

154. L-cysteine transport via ABC system (CYSabc), EC 3.6.3.21
   ATP [cytosol] + L-cysteine [extracellular space] + H2O [cytosol] -> ADP [cytosol] + L-cysteine [cytosol] + H+ [cytosol] + phosphate [cytosol]
   Genes: 1156939.3.1629_19.peg or 1156939.3.1630_20.peg or 1156939.3.482_19.peg

155. transport of D-Glucuronate Deaminated Amiodarone Glucuronide (M14) (DAA_GLCt)
   Deaminated Amiodarone Glucuronide (M14) [extracellular space] -> Deaminated Amiodarone Glucuronide (M14) [cytosol]
   Genes: 1156939.3.1315_58.peg

156. beta-glucuronidase reaction product export Deaminated Amiodarone (M5) (DAAte)
   Deaminated Amiodarone (M5) [cytosol] -> Deaminated Amiodarone (M5) [extracellular space]

157. diacetyl transport out via proton antiport (DACTt3)
   Diacetyl [cytosol] + H+ [extracellular space] -> Diacetyl [extracellular space] + H+ [cytosol]